One subsystem of KBase model GCF_000347635.1, a genome-scale metabolic model of Paraglaciecola psychrophila 170: 4 reactions and 4 genes.
The model file names no subsystems; reactions are grouped by the subsystem or pathway that their identifiers have in BiGG, VMH, KEGG or MetaCyc, so a group may be only a fragment of its pathway.

1. AMP,sulfite:thioredoxin-disulfide oxidoreductase(adenosine-5'-phosphosulfate-forming), EC 1.8.4.10
   APS + trdrd -> AMP + H+ + Sulfite + trdox  (cytosol)
   Genes: C427_RS22045

2. thiosulfate:cyanide sulfurtranserase, EC 2.8.1.1
   HCN + H2S2O3 <-> H+ + Sulfite + Thiocyanate  (cytosol)
   Genes: C427_RS00440

3. hydrogen-sulfide:NADP+ oxidoreductase, EC 1.8.1.2, 1.8.2.2
   3 H2O + 3 NADP + H2S <-> 3 NADPH + 3 H+ + Sulfite  (cytosol)
   Genes: C427_RS22050 and C427_RS22055

4. adenosine 3',5'-bisphosphate,sulfite:oxidized-thioredoxin oxidoreductase (3'-phosphoadenosine-5'-phosphosulfate -forming), EC 1.8.4.8
   3-phosphoadenylylsulfate + trdrd -> Adenosine 3-5-bisphosphate + H+ + Sulfite + trdox  (cytosol)
   Genes: C427_RS22045

Genes: C427_RS22045, C427_RS00440, C427_RS22050, C427_RS22055

Subsystem: Sulfur metabolism